AGORA 1.03 Microbacterium oleivorans NBRC 103075: Cholesterol metabolism
Organism: Microbacterium oleivorans NBRC 103075
4 reactions and 5 genes.

1. Dimethylallyltranstransferase (DMATT), EC 2.5.1.1
   Dimethylallyl diphosphate + Isopentenyl diphosphate -> Geranyl diphosphate + Diphosphate  (cytosol)
   Genes: (g.241914.CDS.910 or g.241914.CDS.765) and g.241914.CDS.765 and g.241914.CDS.765 and (g.241914.CDS.1515 or g.241914.CDS.765)

2. Geranyltranstransferase (GRTT), EC 2.5.1.10
   Geranyl diphosphate + Isopentenyl diphosphate -> Farnesyl diphosphate + Diphosphate  (cytosol)
   Genes: (g.241914.CDS.765 and (g.241914.CDS.910 or g.241914.CDS.765) and (g.241914.CDS.1515 or g.241914.CDS.765) and g.241914.CDS.765) or g.241914.CDS.765

3. Farnesyltranstransferase (FRTT), EC 2.5.1.29
   Farnesyl diphosphate + Isopentenyl diphosphate -> 2-trans,6-trans,10-trans-geranylgeranyl diphosphate(3-) + Diphosphate  (cytosol)
   Genes: g.241914.CDS.765 or (g.241914.CDS.765 or g.241914.CDS.910)

4. Farnesyltranstransferase (Trans, Trans, Cis-Geranylgeranyl Diphosphate-Generating) (FT), EC 2.5.1.-
   Farnesyl diphosphate + Isopentenyl diphosphate -> Diphosphate + trans,trans,cis-Geranylgeranyl diphosphate  (cytosol)
   Genes: g.241914.CDS.2495 or g.241914.CDS.583